Lactobacillus delbrueckii ZN7a-9 (Tjmoutinho/Lactobacillus): Transport
Organism: Lactobacillus delbrueckii
92 reactions and 63 genes.
The model file names no subsystems; reactions are grouped by the subsystem or pathway that their identifiers have in BiGG, VMH, KEGG or MetaCyc, so a group may be only a fragment of its pathway.

- H2O [cytosol] + ATP [cytosol] + L-methionine R-oxide [extracellular] → ADP [cytosol] + Phosphate [cytosol] + H+ [cytosol] + L-methionine R-oxide [cytosol]. L-methionine R-oxide transport via ABC system, encoded by (1217420_._3_._peg_._1255 or 1217420_._3_._peg_._901) and 1217420_._3_._peg_._899.
- H2O [cytosol] + ATP [cytosol] + Pb [cytosol] → ADP [cytosol] + Phosphate [cytosol] + H+ [cytosol] + Pb [extracellular]. Lead (Pb+2) ABC transporter, encoded by 1217420_._3_._peg_._1469.
- Glycine [extracellular] + H+ [extracellular] ⇌ Glycine [cytosol] + H+ [cytosol]. glycine transport in/out via proton symport (EC 2.A.3.1.-), encoded by 1217420_._3_._peg_._1534.
- H2O [cytosol] + ATP [cytosol] + L-alanylglycine [extracellular] → ADP [cytosol] + Phosphate [cytosol] + H+ [cytosol] + L-alanylglycine [cytosol]. oligopeptide-transporting ATPase (EC 3.6.3.23, 3.A.1.5.-), encoded by (1217420_._3_._peg_._1320 or 1217420_._3_._peg_._273) or (1217420_._3_._peg_._1322 or 1217420_._3_._peg_._271) or (1217420_._3_._peg_._1319 or 1217420_._3_._peg_._272) or (1217420_._3_._peg_._1299 or 1217420_._3_._peg_._1323 or 1217420_._3_._peg_._1324 or 1217420_._3_._peg_._14 or 1217420_._3_._peg_._1498 or 1217420_._3_._peg_._1499 or 1217420_._3_._peg_._1500 or 1217420_._3_._peg_._1501 or 1217420_._3_._peg_._266 or 1217420_._3_._peg_._267 or 1217420_._3_._peg_._268 or 1217420_._3_._peg_._269 or 1217420_._3_._peg_._442 or 1217420_._3_._peg_._590 or 1217420_._3_._peg_._743 or 1217420_._3_._peg_._744 or 1217420_._3_._peg_._811 or 1217420_._3_._peg_._907).
- H2O [cytosol] + ATP [cytosol] + ala-L-Thr-L [extracellular] → ADP [cytosol] + Phosphate [cytosol] + H+ [cytosol] + ala-L-Thr-L [cytosol]. Dipeptide transport via ABC system (ala-thr) (EC 3.A.1.5.-), encoded by (1217420_._3_._peg_._1320 or 1217420_._3_._peg_._273) or (1217420_._3_._peg_._1322 or 1217420_._3_._peg_._271) or (1217420_._3_._peg_._1319 or 1217420_._3_._peg_._272) or (1217420_._3_._peg_._1299 or 1217420_._3_._peg_._1323 or 1217420_._3_._peg_._1324 or 1217420_._3_._peg_._14 or 1217420_._3_._peg_._1498 or 1217420_._3_._peg_._1499 or 1217420_._3_._peg_._1500 or 1217420_._3_._peg_._1501 or 1217420_._3_._peg_._266 or 1217420_._3_._peg_._267 or 1217420_._3_._peg_._268 or 1217420_._3_._peg_._269 or 1217420_._3_._peg_._442 or 1217420_._3_._peg_._590 or 1217420_._3_._peg_._743 or 1217420_._3_._peg_._744 or 1217420_._3_._peg_._811 or 1217420_._3_._peg_._907).
- H2O [cytosol] + ATP [cytosol] + ala-L-glu-L [extracellular] → ADP [cytosol] + Phosphate [cytosol] + H+ [cytosol] + ala-L-glu-L [cytosol]. Dipeptide transport via ABC system (ala-glu) (EC 3.A.1.5.-), encoded by (1217420_._3_._peg_._1320 or 1217420_._3_._peg_._273) or (1217420_._3_._peg_._1322 or 1217420_._3_._peg_._271) or (1217420_._3_._peg_._1319 or 1217420_._3_._peg_._272) or (1217420_._3_._peg_._1299 or 1217420_._3_._peg_._1323 or 1217420_._3_._peg_._1324 or 1217420_._3_._peg_._14 or 1217420_._3_._peg_._1498 or 1217420_._3_._peg_._1499 or 1217420_._3_._peg_._1500 or 1217420_._3_._peg_._1501 or 1217420_._3_._peg_._266 or 1217420_._3_._peg_._267 or 1217420_._3_._peg_._268 or 1217420_._3_._peg_._269 or 1217420_._3_._peg_._442 or 1217420_._3_._peg_._590 or 1217420_._3_._peg_._743 or 1217420_._3_._peg_._744 or 1217420_._3_._peg_._811 or 1217420_._3_._peg_._907).
- Phosphoenolpyruvate [cytosol] + Salicin [extracellular] ⇌ Pyruvate [cytosol] + Salicin-6P [cytosol]. salicin transport via PEP:Pyr PTS, encoded by 1217420_._3_._peg_._473.
- Phosphoenolpyruvate [cytosol] + GLUM [extracellular] ⇌ Pyruvate [cytosol] + D-Glucosamine phosphate [cytosol]. D-glucosamine transport via PEP:Pyr PTS, encoded by 1217420_._3_._peg_._473.
- Phosphoenolpyruvate [cytosol] + D-Fructose [extracellular] ⇌ Pyruvate [cytosol] + D-fructose-1-phosphate [cytosol]. D-fructose transport via PEP:Pyr PTS, encoded by 1217420_._3_._peg_._1206 and 1217420_._3_._peg_._1206 and 1217420_._3_._peg_._1206 and 1217420_._3_._peg_._473.
- Phosphoenolpyruvate [cytosol] + D-Mannitol [extracellular] ⇌ Pyruvate [cytosol] + D-mannitol-1-phosphate [cytosol]. mannitol transport via PEP:Pyr PTS, encoded by 1217420_._3_._peg_._473.
- Phosphoenolpyruvate [cytosol] + Maltose [extracellular] ⇌ Pyruvate [cytosol] + maltose-6-phosphate [cytosol]. maltose transport via PEP:Pyr PTS, encoded by 1217420_._3_._peg_._473.
- Phosphoenolpyruvate [cytosol] + Sucrose [extracellular] ⇌ Pyruvate [cytosol] + 6-Phosphosucrose [cytosol]. sucrose transport via PEP:Pyr PTS, encoded by 1217420_._3_._peg_._473 and 1217420_._3_._peg_._873 and 1217420_._3_._peg_._873.
- Phosphoenolpyruvate [cytosol] + Dulcose [extracellular] ⇌ Pyruvate [cytosol] + Galactitol 1-phosphate [cytosol]. Galactitol transport via PEP:Pyr PTS, encoded by 1217420_._3_._peg_._473.
- Phosphoenolpyruvate [cytosol] + N-Acetyl-D-glucosamine [extracellular] ⇌ Pyruvate [cytosol] + N-Acetyl-D-glucosamine 6-phosphate [cytosol]. N-Acetyl-D-glucosamine transport via PEP:Pyr PTS, encoded by 1217420_._3_._peg_._473.
- Phosphoenolpyruvate [cytosol] + Ursin [extracellular] ⇌ Pyruvate [cytosol] + Arbutin-6P [cytosol]. arbutin transport via PEP:Pyr PTS, encoded by 1217420_._3_._peg_._473.
- Phosphoenolpyruvate [cytosol] + Sorbitol [extracellular] ⇌ Pyruvate [cytosol] + Sorbitol 6-phosphate [cytosol]. D-sorbitol transport via PEP:Pyr PTS, encoded by 1217420_._3_._peg_._473.
- Phosphoenolpyruvate [cytosol] + D-Mannose [extracellular] ⇌ Pyruvate [cytosol] + D-mannose-6-phosphate [cytosol]. D-mannose transport via PEP:Pyr PTS, encoded by 1217420_._3_._peg_._1531 or (1217420_._3_._peg_._1529 and 1217420_._3_._peg_._1529 and 1217420_._3_._peg_._1530 and 1217420_._3_._peg_._473).
- D-Glucose [extracellular] + Phosphoenolpyruvate [cytosol] ⇌ Pyruvate [cytosol] + D-glucose-6-phosphate [cytosol]. D-glucose transport via PEP:Pyr PTS, encoded by 1217420_._3_._peg_._473.
- Phosphoenolpyruvate [cytosol] + TRHL [extracellular] ⇌ Pyruvate [cytosol] + Trehalose 6-phosphate [cytosol]. trehalose transport via PEP:Pyr PTS, encoded by 1217420_._3_._peg_._1394 and 1217420_._3_._peg_._1394 and 1217420_._3_._peg_._473.
- Phosphoenolpyruvate [cytosol] + CELB [extracellular] ⇌ Pyruvate [cytosol] + cellobiose 6-phoshate [cytosol]. cellobiose transport via PEP:Pyr PTS, encoded by 1217420_._3_._peg_._125 or 1217420_._3_._peg_._501.
- H2O [cytosol] + ATP [cytosol] + Cd2+ [cytosol] → ADP [cytosol] + Phosphate [cytosol] + H+ [cytosol] + Cd2+ [extracellular]. Cadmium-translocating P-type ATPase (EC 3.6.3.3, 3.6.3.46, 3.A.3.-.-), encoded by 1217420_._3_._peg_._1469.
- H2O [cytosol] + ATP [cytosol] + Glycerol-3-phosphate [extracellular] → ADP [cytosol] + Phosphate [cytosol] + H+ [cytosol] + Glycerol-3-phosphate [cytosol]. ATP phosphohydrolase (glycerol-3-phosphate-importing) (EC 3.6.3.20, 7.6.2.j), encoded by 1217420_._3_._peg_._1266 or 1217420_._3_._peg_._1264.
- H2O [cytosol] → H2O [extracellular]. H2Ot5, no gene assigned.
- H2O [cytosol] + ATP [cytosol] + Cys-Gly [extracellular] → ADP [cytosol] + Phosphate [cytosol] + H+ [cytosol] + Cys-Gly [cytosol]. oligopeptide-transporting ATPase (EC 3.6.3.23, 3.A.1.5.-), encoded by (1217420_._3_._peg_._1320 or 1217420_._3_._peg_._273) or (1217420_._3_._peg_._1322 or 1217420_._3_._peg_._271) or (1217420_._3_._peg_._1319 or 1217420_._3_._peg_._272) or (1217420_._3_._peg_._1299 or 1217420_._3_._peg_._1323 or 1217420_._3_._peg_._1324 or 1217420_._3_._peg_._14 or 1217420_._3_._peg_._1498 or 1217420_._3_._peg_._1499 or 1217420_._3_._peg_._1500 or 1217420_._3_._peg_._1501 or 1217420_._3_._peg_._266 or 1217420_._3_._peg_._267 or 1217420_._3_._peg_._268 or 1217420_._3_._peg_._269 or 1217420_._3_._peg_._442 or 1217420_._3_._peg_._590 or 1217420_._3_._peg_._743 or 1217420_._3_._peg_._744 or 1217420_._3_._peg_._811 or 1217420_._3_._peg_._907).
- NH3 [extracellular] ⇌ NH3 [cytosol]. Ammonia transport via diffusion, encoded by 1217420_._3_._peg_._46.
- L-Arginine [extracellular] + Ornithine [cytosol] ⇌ L-Arginine [cytosol] + Ornithine [extracellular]. arginine/ornithine antiporter, encoded by 1217420_._3_._peg_._763 or 1217420_._3_._peg_._862.
- H2O [cytosol] + ATP [cytosol] + Gly-Met [extracellular] → ADP [cytosol] + Phosphate [cytosol] + H+ [cytosol] + Gly-Met [cytosol]. oligopeptide-transporting ATPase (EC 3.6.3.23, 3.A.1.5.-), encoded by (1217420_._3_._peg_._1320 or 1217420_._3_._peg_._273) or (1217420_._3_._peg_._1322 or 1217420_._3_._peg_._271) or (1217420_._3_._peg_._1319 or 1217420_._3_._peg_._272) or (1217420_._3_._peg_._1299 or 1217420_._3_._peg_._1323 or 1217420_._3_._peg_._1324 or 1217420_._3_._peg_._14 or 1217420_._3_._peg_._1498 or 1217420_._3_._peg_._1499 or 1217420_._3_._peg_._1500 or 1217420_._3_._peg_._1501 or 1217420_._3_._peg_._266 or 1217420_._3_._peg_._267 or 1217420_._3_._peg_._268 or 1217420_._3_._peg_._269 or 1217420_._3_._peg_._442 or 1217420_._3_._peg_._590 or 1217420_._3_._peg_._743 or 1217420_._3_._peg_._744 or 1217420_._3_._peg_._811 or 1217420_._3_._peg_._907).
- H2O [cytosol] + ATP [cytosol] + Phosphate [extracellular] ⇌ ADP [cytosol] + 2 Phosphate [cytosol] + H+ [cytosol]. phosphate-transporting ATPase (EC 3.6.3.27, 3.A.1.7.-, 7.3.2.1), encoded by 1217420_._3_._peg_._749 and 1217420_._3_._peg_._750 and 1217420_._3_._peg_._751 and 1217420_._3_._peg_._752.
- H2O [cytosol] + ATP [cytosol] + L-Methionine [extracellular] → ADP [cytosol] + Phosphate [cytosol] + L-Methionine [cytosol] + H+ [cytosol]. nonpolar-amino-acid-transporting ATPase (EC 3.6.3.22), encoded by (1217420_._3_._peg_._1255 or 1217420_._3_._peg_._901) and 1217420_._3_._peg_._899.
- H2O [cytosol] + ATP [cytosol] + Zn2+ [extracellular] → ADP [cytosol] + Phosphate [cytosol] + Zn2+ [cytosol] + H+ [cytosol]. zinc transport via ABC system (EC 3.A.1.15.-, 7.2.2.s), encoded by 1217420_._3_._peg_._1204.
- H2O [cytosol] + ATP [cytosol] + ala-L-asp-L [extracellular] → ADP [cytosol] + Phosphate [cytosol] + H+ [cytosol] + ala-L-asp-L [cytosol]. oligopeptide-transporting ATPase (EC 3.6.3.23, 3.A.1.5.-), encoded by (1217420_._3_._peg_._1320 or 1217420_._3_._peg_._273) or (1217420_._3_._peg_._1322 or 1217420_._3_._peg_._271) or (1217420_._3_._peg_._1319 or 1217420_._3_._peg_._272) or (1217420_._3_._peg_._1299 or 1217420_._3_._peg_._1323 or 1217420_._3_._peg_._1324 or 1217420_._3_._peg_._14 or 1217420_._3_._peg_._1498 or 1217420_._3_._peg_._1499 or 1217420_._3_._peg_._1500 or 1217420_._3_._peg_._1501 or 1217420_._3_._peg_._266 or 1217420_._3_._peg_._267 or 1217420_._3_._peg_._268 or 1217420_._3_._peg_._269 or 1217420_._3_._peg_._442 or 1217420_._3_._peg_._590 or 1217420_._3_._peg_._743 or 1217420_._3_._peg_._744 or 1217420_._3_._peg_._811 or 1217420_._3_._peg_._907).
- H2O [cytosol] + ATP [cytosol] + Gly-Phe [extracellular] → ADP [cytosol] + Phosphate [cytosol] + H+ [cytosol] + Gly-Phe [cytosol]. Gly-Phe ABC transporters (EC 3.A.1.5.-), encoded by (1217420_._3_._peg_._1320 or 1217420_._3_._peg_._273) or (1217420_._3_._peg_._1322 or 1217420_._3_._peg_._271) or (1217420_._3_._peg_._1319 or 1217420_._3_._peg_._272) or (1217420_._3_._peg_._1299 or 1217420_._3_._peg_._1323 or 1217420_._3_._peg_._1324 or 1217420_._3_._peg_._14 or 1217420_._3_._peg_._1498 or 1217420_._3_._peg_._1499 or 1217420_._3_._peg_._1500 or 1217420_._3_._peg_._1501 or 1217420_._3_._peg_._266 or 1217420_._3_._peg_._267 or 1217420_._3_._peg_._268 or 1217420_._3_._peg_._269 or 1217420_._3_._peg_._442 or 1217420_._3_._peg_._590 or 1217420_._3_._peg_._743 or 1217420_._3_._peg_._744 or 1217420_._3_._peg_._811 or 1217420_._3_._peg_._907).
- H+ [extracellular] + D-Serine [extracellular] ⇌ H+ [cytosol] + D-Serine [cytosol]. D-serine transport via proton symport (EC 2.A.3.1.-), encoded by 1217420_._3_._peg_._1534.
- L-Serine [extracellular] + H+ [extracellular] ⇌ L-Serine [cytosol] + H+ [cytosol]. SERt2 (EC 2.A.42.-.-), encoded by 1217420_._3_._peg_._1534.
- H2O [cytosol] + ATP [cytosol] + D-Methionine [extracellular] → ADP [cytosol] + Phosphate [cytosol] + H+ [cytosol] + D-Methionine [cytosol]. D-methionine transport via ABC system (EC 7.4.2.j), encoded by (1217420_._3_._peg_._1255 or 1217420_._3_._peg_._901) and 1217420_._3_._peg_._899.
- H2O [cytosol] + ATP [cytosol] + Butyro-betaine [extracellular] → ADP [cytosol] + Phosphate [cytosol] + H+ [cytosol] + Butyro-betaine [cytosol]. Butyro-betaine ABC transport, encoded by 1217420_._3_._peg_._1675 and 1217420_._3_._peg_._1675 and 1217420_._3_._peg_._1676.
- H2O [cytosol] + ATP [cytosol] + Gly-Cys [extracellular] → ADP [cytosol] + Phosphate [cytosol] + H+ [cytosol] + Gly-Cys [cytosol]. Gly-Cys ABC transporters (EC 3.A.1.5.-), encoded by (1217420_._3_._peg_._1320 or 1217420_._3_._peg_._273) or (1217420_._3_._peg_._1322 or 1217420_._3_._peg_._271) or (1217420_._3_._peg_._1319 or 1217420_._3_._peg_._272) or (1217420_._3_._peg_._1299 or 1217420_._3_._peg_._1323 or 1217420_._3_._peg_._1324 or 1217420_._3_._peg_._14 or 1217420_._3_._peg_._1498 or 1217420_._3_._peg_._1499 or 1217420_._3_._peg_._1500 or 1217420_._3_._peg_._1501 or 1217420_._3_._peg_._266 or 1217420_._3_._peg_._267 or 1217420_._3_._peg_._268 or 1217420_._3_._peg_._269 or 1217420_._3_._peg_._442 or 1217420_._3_._peg_._590 or 1217420_._3_._peg_._743 or 1217420_._3_._peg_._744 or 1217420_._3_._peg_._811 or 1217420_._3_._peg_._907).
- H+ [extracellular] + XAN [extracellular] ⇌ H+ [cytosol] + XAN [cytosol]. Xanthine ion-coupled transport (EC 2.A.40.-.-), encoded by 1217420_._3_._peg_._285.
- H2O [cytosol] + ATP [cytosol] + Gly-Gln [extracellular] → ADP [cytosol] + Phosphate [cytosol] + H+ [cytosol] + Gly-Gln [cytosol]. oligopeptide-transporting ATPase (EC 3.6.3.23, 3.A.1.5.-), encoded by (1217420_._3_._peg_._1320 or 1217420_._3_._peg_._273) or (1217420_._3_._peg_._1322 or 1217420_._3_._peg_._271) or (1217420_._3_._peg_._1319 or 1217420_._3_._peg_._272) or (1217420_._3_._peg_._1299 or 1217420_._3_._peg_._1323 or 1217420_._3_._peg_._1324 or 1217420_._3_._peg_._14 or 1217420_._3_._peg_._1498 or 1217420_._3_._peg_._1499 or 1217420_._3_._peg_._1500 or 1217420_._3_._peg_._1501 or 1217420_._3_._peg_._266 or 1217420_._3_._peg_._267 or 1217420_._3_._peg_._268 or 1217420_._3_._peg_._269 or 1217420_._3_._peg_._442 or 1217420_._3_._peg_._590 or 1217420_._3_._peg_._743 or 1217420_._3_._peg_._744 or 1217420_._3_._peg_._811 or 1217420_._3_._peg_._907).
- H+ [extracellular] + Riboflavin [extracellular] ⇌ H+ [cytosol] + Riboflavin [cytosol]. riboflavin transport in via proton symport, encoded by 1217420_._3_._peg_._348.
- H+ [extracellular] + D-Alanine [extracellular] ⇌ H+ [cytosol] + D-Alanine [cytosol]. D-alanine transport via proton symport (EC 2.A.3.1.-), encoded by 1217420_._3_._peg_._1534 or 1217420_._3_._peg_._1534.
- H2O [cytosol] + ATP [cytosol] + BET [extracellular] → ADP [cytosol] + Phosphate [cytosol] + H+ [cytosol] + BET [cytosol]. Glycine betaine transport via ABC system (EC 3.A.1.12.-), encoded by (1217420_._3_._peg_._1675 and 1217420_._3_._peg_._1675 and 1217420_._3_._peg_._1676) or 1217420_._3_._peg_._1676.
- H2O [cytosol] + ATP [cytosol] + Gly-Tyr [extracellular] → ADP [cytosol] + Phosphate [cytosol] + H+ [cytosol] + Gly-Tyr [cytosol]. Gly-Try ABC transporters (EC 3.A.1.5.-), encoded by (1217420_._3_._peg_._1320 or 1217420_._3_._peg_._273) or (1217420_._3_._peg_._1322 or 1217420_._3_._peg_._271) or (1217420_._3_._peg_._1319 or 1217420_._3_._peg_._272) or (1217420_._3_._peg_._1299 or 1217420_._3_._peg_._1323 or 1217420_._3_._peg_._1324 or 1217420_._3_._peg_._14 or 1217420_._3_._peg_._1498 or 1217420_._3_._peg_._1499 or 1217420_._3_._peg_._1500 or 1217420_._3_._peg_._1501 or 1217420_._3_._peg_._266 or 1217420_._3_._peg_._267 or 1217420_._3_._peg_._268 or 1217420_._3_._peg_._269 or 1217420_._3_._peg_._442 or 1217420_._3_._peg_._590 or 1217420_._3_._peg_._743 or 1217420_._3_._peg_._744 or 1217420_._3_._peg_._811 or 1217420_._3_._peg_._907).
- H2O [cytosol] + ATP [cytosol] + fe3 [extracellular] → ADP [cytosol] + Phosphate [cytosol] + H+ [cytosol] + fe3 [cytosol]. ATP phosphohydrolase (ferric-ion-transporting) (EC 3.6.3.30, 7.2.2.e), no gene assigned.
- H+ [cytosol] + Na+ [extracellular] ⇌ H+ [extracellular] + Na+ [cytosol]. Proton sodium antiport, encoded by 1217420_._3_._peg_._687 or (1217420_._3_._peg_._1528 and 1217420_._3_._peg_._687).
- Co2+ [cytosol] ⇌ Co2+ [extracellular]. cobalt transport in/out via permease (no H+), encoded by 1217420_._3_._peg_._1100.
- H2O [cytosol] + ATP [cytosol] + ARSENOBETAINE [extracellular] → ADP [cytosol] + Phosphate [cytosol] + H+ [cytosol] + ARSENOBETAINE [cytosol]. arsenobetaine transport in via ABC system, encoded by 1217420_._3_._peg_._1675 and 1217420_._3_._peg_._1675 and 1217420_._3_._peg_._1676.
- H2O [cytosol] + ATP [cytosol] + L-Methionine S-oxide [extracellular] → ADP [cytosol] + Phosphate [cytosol] + H+ [cytosol] + L-Methionine S-oxide [cytosol]. L-methionine S-oxide transport via ABC system, encoded by (1217420_._3_._peg_._1255 or 1217420_._3_._peg_._901) and 1217420_._3_._peg_._899.
- H2O [cytosol] + ATP [cytosol] + Hg2+ [cytosol] → ADP [cytosol] + Phosphate [cytosol] + H+ [cytosol] + Hg2+ [extracellular]. Mercury (Hg+2) ABC transporter, encoded by 1217420_._3_._peg_._1469.
- H2O [cytosol] + ATP [cytosol] + Ala-Leu [extracellular] → ADP [cytosol] + Phosphate [cytosol] + H+ [cytosol] + Ala-Leu [cytosol]. oligopeptide-transporting ATPase (EC 3.6.3.23, 3.A.1.5.-), encoded by (1217420_._3_._peg_._1320 or 1217420_._3_._peg_._273) or (1217420_._3_._peg_._1322 or 1217420_._3_._peg_._271) or (1217420_._3_._peg_._1319 or 1217420_._3_._peg_._272) or (1217420_._3_._peg_._1299 or 1217420_._3_._peg_._1323 or 1217420_._3_._peg_._1324 or 1217420_._3_._peg_._14 or 1217420_._3_._peg_._1498 or 1217420_._3_._peg_._1499 or 1217420_._3_._peg_._1500 or 1217420_._3_._peg_._1501 or 1217420_._3_._peg_._266 or 1217420_._3_._peg_._267 or 1217420_._3_._peg_._268 or 1217420_._3_._peg_._269 or 1217420_._3_._peg_._442 or 1217420_._3_._peg_._590 or 1217420_._3_._peg_._743 or 1217420_._3_._peg_._744 or 1217420_._3_._peg_._811 or 1217420_._3_._peg_._907).
- H2O [cytosol] + ATP [cytosol] + gly-asp-L [extracellular] → ADP [cytosol] + Phosphate [cytosol] + H+ [cytosol] + gly-asp-L [cytosol]. oligopeptide-transporting ATPase (EC 3.6.3.23), encoded by (1217420_._3_._peg_._1320 or 1217420_._3_._peg_._273) or (1217420_._3_._peg_._1322 or 1217420_._3_._peg_._271) or (1217420_._3_._peg_._1319 or 1217420_._3_._peg_._272) or (1217420_._3_._peg_._1299 or 1217420_._3_._peg_._1323 or 1217420_._3_._peg_._1324 or 1217420_._3_._peg_._14 or 1217420_._3_._peg_._1498 or 1217420_._3_._peg_._1499 or 1217420_._3_._peg_._1500 or 1217420_._3_._peg_._1501 or 1217420_._3_._peg_._266 or 1217420_._3_._peg_._267 or 1217420_._3_._peg_._268 or 1217420_._3_._peg_._269 or 1217420_._3_._peg_._442 or 1217420_._3_._peg_._590 or 1217420_._3_._peg_._743 or 1217420_._3_._peg_._744 or 1217420_._3_._peg_._811 or 1217420_._3_._peg_._907).
- H+ [extracellular] + HYXN [extracellular] ⇌ H+ [cytosol] + HYXN [cytosol]. Hypoxanthine ion-coupled transport, encoded by 1217420_._3_._peg_._649.
- H2O [cytosol] + ATP [cytosol] + crotonobetaine [extracellular] → ADP [cytosol] + Phosphate [cytosol] + H+ [cytosol] + crotonobetaine [cytosol]. Crotono-betaine ABC transport, encoded by 1217420_._3_._peg_._1675 and 1217420_._3_._peg_._1675 and 1217420_._3_._peg_._1676.
- H2O [cytosol] + ATP [cytosol] + gly-pro-L [extracellular] → ADP [cytosol] + Phosphate [cytosol] + H+ [cytosol] + gly-pro-L [cytosol]. Dipeptide transport via ABC system (gly-pro-L) (EC 3.A.1.5.-), encoded by (1217420_._3_._peg_._1320 or 1217420_._3_._peg_._273) or (1217420_._3_._peg_._1322 or 1217420_._3_._peg_._271) or (1217420_._3_._peg_._1319 or 1217420_._3_._peg_._272) or (1217420_._3_._peg_._1299 or 1217420_._3_._peg_._1323 or 1217420_._3_._peg_._1324 or 1217420_._3_._peg_._14 or 1217420_._3_._peg_._1498 or 1217420_._3_._peg_._1499 or 1217420_._3_._peg_._1500 or 1217420_._3_._peg_._1501 or 1217420_._3_._peg_._266 or 1217420_._3_._peg_._267 or 1217420_._3_._peg_._268 or 1217420_._3_._peg_._269 or 1217420_._3_._peg_._442 or 1217420_._3_._peg_._590 or 1217420_._3_._peg_._743 or 1217420_._3_._peg_._744 or 1217420_._3_._peg_._811 or 1217420_._3_._peg_._907).
- H2O [cytosol] + ATP [cytosol] + Gly-Leu [extracellular] → ADP [cytosol] + Phosphate [cytosol] + H+ [cytosol] + Gly-Leu [cytosol]. Gly-Leu ABC transporters (EC 3.A.1.5.-), encoded by (1217420_._3_._peg_._1320 or 1217420_._3_._peg_._273) or (1217420_._3_._peg_._1322 or 1217420_._3_._peg_._271) or (1217420_._3_._peg_._1319 or 1217420_._3_._peg_._272) or (1217420_._3_._peg_._1299 or 1217420_._3_._peg_._1323 or 1217420_._3_._peg_._1324 or 1217420_._3_._peg_._14 or 1217420_._3_._peg_._1498 or 1217420_._3_._peg_._1499 or 1217420_._3_._peg_._1500 or 1217420_._3_._peg_._1501 or 1217420_._3_._peg_._266 or 1217420_._3_._peg_._267 or 1217420_._3_._peg_._268 or 1217420_._3_._peg_._269 or 1217420_._3_._peg_._442 or 1217420_._3_._peg_._590 or 1217420_._3_._peg_._743 or 1217420_._3_._peg_._744 or 1217420_._3_._peg_._811 or 1217420_._3_._peg_._907).
- H2O [cytosol] + ATP [cytosol] + BIOT [extracellular] → ADP [cytosol] + Phosphate [cytosol] + H+ [cytosol] + BIOT [cytosol]. Biotin ABC transporter, encoded by 1217420_._3_._peg_._1282.
- O2 [extracellular] ⇌ O2 [cytosol]. O2 transport via diffusion, no gene assigned.
- H2O [cytosol] + ATP [cytosol] + gly-glu-L [extracellular] → ADP [cytosol] + Phosphate [cytosol] + H+ [cytosol] + gly-glu-L [cytosol]. Dipeptide transport via ABC system (gly-glu), encoded by (1217420_._3_._peg_._1320 or 1217420_._3_._peg_._273) or (1217420_._3_._peg_._1322 or 1217420_._3_._peg_._271) or (1217420_._3_._peg_._1319 or 1217420_._3_._peg_._272) or (1217420_._3_._peg_._1299 or 1217420_._3_._peg_._1323 or 1217420_._3_._peg_._1324 or 1217420_._3_._peg_._14 or 1217420_._3_._peg_._1498 or 1217420_._3_._peg_._1499 or 1217420_._3_._peg_._1500 or 1217420_._3_._peg_._1501 or 1217420_._3_._peg_._266 or 1217420_._3_._peg_._267 or 1217420_._3_._peg_._268 or 1217420_._3_._peg_._269 or 1217420_._3_._peg_._442 or 1217420_._3_._peg_._590 or 1217420_._3_._peg_._743 or 1217420_._3_._peg_._744 or 1217420_._3_._peg_._811 or 1217420_._3_._peg_._907).
- H2O [cytosol] + ATP [cytosol] + Ala-Gln [extracellular] → ADP [cytosol] + Phosphate [cytosol] + H+ [cytosol] + Ala-Gln [cytosol]. oligopeptide-transporting ATPase (EC 3.6.3.23, 3.A.1.5.-), encoded by (1217420_._3_._peg_._1320 or 1217420_._3_._peg_._273) or (1217420_._3_._peg_._1322 or 1217420_._3_._peg_._271) or (1217420_._3_._peg_._1319 or 1217420_._3_._peg_._272) or (1217420_._3_._peg_._1299 or 1217420_._3_._peg_._1323 or 1217420_._3_._peg_._1324 or 1217420_._3_._peg_._14 or 1217420_._3_._peg_._1498 or 1217420_._3_._peg_._1499 or 1217420_._3_._peg_._1500 or 1217420_._3_._peg_._1501 or 1217420_._3_._peg_._266 or 1217420_._3_._peg_._267 or 1217420_._3_._peg_._268 or 1217420_._3_._peg_._269 or 1217420_._3_._peg_._442 or 1217420_._3_._peg_._590 or 1217420_._3_._peg_._743 or 1217420_._3_._peg_._744 or 1217420_._3_._peg_._811 or 1217420_._3_._peg_._907).
- H+ [extracellular] + Uracil [extracellular] ⇌ H+ [cytosol] + Uracil [cytosol]. Uracil permease (EC 2.A.40.-.-), encoded by 1217420_._3_._peg_._499.
- H2O [cytosol] + ATP [cytosol] + L-Glutamine [extracellular] → ADP [cytosol] + Phosphate [cytosol] + L-Glutamine [cytosol] + H+ [cytosol]. ATP phosphohydrolase (polar-amino-acid-importing) (EC 3.6.3.21, 7.4.2.1), encoded by 1217420_._3_._peg_._523 or 1217420_._3_._peg_._650.
- H2O [cytosol] + ATP [cytosol] + met-L-ala-L [extracellular] → ADP [cytosol] + Phosphate [cytosol] + H+ [cytosol] + met-L-ala-L [cytosol]. Dipeptide transport via ABC system (met-ala) (EC 3.A.1.5.-), encoded by (1217420_._3_._peg_._1320 or 1217420_._3_._peg_._273) or (1217420_._3_._peg_._1322 or 1217420_._3_._peg_._271) or (1217420_._3_._peg_._1319 or 1217420_._3_._peg_._272) or (1217420_._3_._peg_._1299 or 1217420_._3_._peg_._1323 or 1217420_._3_._peg_._1324 or 1217420_._3_._peg_._14 or 1217420_._3_._peg_._1498 or 1217420_._3_._peg_._1499 or 1217420_._3_._peg_._1500 or 1217420_._3_._peg_._1501 or 1217420_._3_._peg_._266 or 1217420_._3_._peg_._267 or 1217420_._3_._peg_._268 or 1217420_._3_._peg_._269 or 1217420_._3_._peg_._442 or 1217420_._3_._peg_._590 or 1217420_._3_._peg_._743 or 1217420_._3_._peg_._744 or 1217420_._3_._peg_._811 or 1217420_._3_._peg_._907).
- H2O [cytosol] + ATP [cytosol] + gly-asn-L [extracellular] → ADP [cytosol] + Phosphate [cytosol] + H+ [cytosol] + gly-asn-L [cytosol]. Dipeptide transport via ABC system (gly-asn) (EC 3.A.1.5.-), encoded by (1217420_._3_._peg_._1320 or 1217420_._3_._peg_._273) or (1217420_._3_._peg_._1322 or 1217420_._3_._peg_._271) or (1217420_._3_._peg_._1319 or 1217420_._3_._peg_._272) or (1217420_._3_._peg_._1299 or 1217420_._3_._peg_._1323 or 1217420_._3_._peg_._1324 or 1217420_._3_._peg_._14 or 1217420_._3_._peg_._1498 or 1217420_._3_._peg_._1499 or 1217420_._3_._peg_._1500 or 1217420_._3_._peg_._1501 or 1217420_._3_._peg_._266 or 1217420_._3_._peg_._267 or 1217420_._3_._peg_._268 or 1217420_._3_._peg_._269 or 1217420_._3_._peg_._442 or 1217420_._3_._peg_._590 or 1217420_._3_._peg_._743 or 1217420_._3_._peg_._744 or 1217420_._3_._peg_._811 or 1217420_._3_._peg_._907).
- K+ [extracellular] ⇌ K+ [cytosol]. Potassium uptake (EC 1.A.1.-.-), encoded by 1217420_._3_._peg_._102.
- H2O [cytosol] + ATP [cytosol] + Ala-His [extracellular] → ADP [cytosol] + Phosphate [cytosol] + H+ [cytosol] + Ala-His [cytosol]. oligopeptide-transporting ATPase (EC 3.6.3.23, 3.A.1.5.-), encoded by (1217420_._3_._peg_._1320 or 1217420_._3_._peg_._273) or (1217420_._3_._peg_._1322 or 1217420_._3_._peg_._271) or (1217420_._3_._peg_._1319 or 1217420_._3_._peg_._272) or (1217420_._3_._peg_._1299 or 1217420_._3_._peg_._1323 or 1217420_._3_._peg_._1324 or 1217420_._3_._peg_._14 or 1217420_._3_._peg_._1498 or 1217420_._3_._peg_._1499 or 1217420_._3_._peg_._1500 or 1217420_._3_._peg_._1501 or 1217420_._3_._peg_._266 or 1217420_._3_._peg_._267 or 1217420_._3_._peg_._268 or 1217420_._3_._peg_._269 or 1217420_._3_._peg_._442 or 1217420_._3_._peg_._590 or 1217420_._3_._peg_._743 or 1217420_._3_._peg_._744 or 1217420_._3_._peg_._811 or 1217420_._3_._peg_._907).
- H2O [cytosol] + ATP [cytosol] + Thiamin [extracellular] → ADP [cytosol] + Phosphate [cytosol] + H+ [cytosol] + Thiamin [cytosol]. thiamine transport via ABC system (EC 7.6.2.p), encoded by 1217420_._3_._peg_._389 and 1217420_._3_._peg_._390.
- CO2 [extracellular] ⇌ CO2 [cytosol]. CO2 transporter via diffusion, no gene assigned.
- NAD [cytosol] + 2.8 H+ [extracellular] + 2-Demethylmenaquinol 8 [cytosol] → NADH [cytosol] + 3.8 H+ [cytosol] + 2-Demethylmenaquinone 8 [cytosol]. NADH dehydrogenase (demethylmenaquinone-8 & 2.8 protons) (EC 1.6.5.3), no gene assigned.
- Cl- [extracellular] → Cl- [cytosol]. chlorideion transport out via diffusion, no gene assigned.
- Menaquinone 7 [extracellular] → Menaquinone 7 [cytosol]. Menaquinone transport, no gene assigned.
- L-Arginine [extracellular] + H+ [extracellular] → L-Arginine [cytosol] + H+ [cytosol]. ARGt2, no gene assigned.
- H+ [extracellular] + L-Valine [extracellular] → H+ [cytosol] + L-Valine [cytosol]. L-valine transport in via proton symport, no gene assigned.
- H+ [extracellular] + Guanosine [extracellular] → H+ [cytosol] + Guanosine [cytosol]. Guanosine ion-coupled transport, no gene assigned.
- H2O [cytosol] + ATP [cytosol] + Spermidine [extracellular] → ADP [cytosol] + Phosphate [cytosol] + H+ [cytosol] + Spermidine [cytosol]. spermidine transport via ABC system (EC 3.6.3.31), no gene assigned.
- CoA [extracellular] → CoA [cytosol]. CoA transporter, no gene assigned.
- Sulfate [extracellular] + H+ [extracellular] → Sulfate [cytosol] + H+ [cytosol]. sulfate transport in via proton symport (EC 2.A.53.-.-), no gene assigned.
- L-Tryptophan [extracellular] + H+ [extracellular] → L-Tryptophan [cytosol] + H+ [cytosol]. L-tryptophan transport in via proton symport (EC 2.A.3.1.-), no gene assigned.
- 2 H+ [extracellular] + Dephospho-CoA [extracellular] → 2 H+ [cytosol] + Dephospho-CoA [cytosol]. Dephospho-CoA transporter, no gene assigned.
- L-Lysine [extracellular] + H+ [extracellular] → L-Lysine [cytosol] + H+ [cytosol]. L-lysine reversible transport via proton symport, no gene assigned.
- H2O [cytosol] + ATP [cytosol] + Heme [extracellular] → ADP [cytosol] + Phosphate [cytosol] + Heme [cytosol] + H+ [cytosol]. Heme transport via ABC system, no gene assigned.
- Ca2+ [extracellular] + H+ [cytosol] → Ca2+ [cytosol] + H+ [extracellular]. calcium transport in/out via proton antiporter (EC 2.A.19.-.-), no gene assigned.
- H+ [extracellular] + ocdca [extracellular] → H+ [cytosol] + ocdca [cytosol]. Octadecanoate transport via proton symport, no gene assigned.
- Mn2+ [extracellular] + H+ [extracellular] → Mn2+ [cytosol] + H+ [cytosol]. manganese transport in via proton symport (EC 2.A.55.-.-), no gene assigned.
- H+ [extracellular] + Folate [extracellular] → H+ [cytosol] + Folate [cytosol]. folate transport via proton simport, no gene assigned.
- H2O [cytosol] + ATP [cytosol] + meso-2,6-Diaminopimelate [extracellular] → ADP [cytosol] + Phosphate [cytosol] + H+ [cytosol] + meso-2,6-Diaminopimelate [cytosol]. M-diaminopimelic acid ABC transport (EC 7.4.2.-), no gene assigned.
- H+ [extracellular] + L-Isoleucine [extracellular] → H+ [cytosol] + L-Isoleucine [cytosol]. Branched chain amino acid:H+ symporter (Isoleucine), no gene assigned.
- H+ [extracellular] + Putrescine [extracellular] → H+ [cytosol] + Putrescine [cytosol]. Transport of putrescine, extracellular, no gene assigned.
- NADP [extracellular] → NADP [cytosol]. NADP transporter, no gene assigned.
- H2O [cytosol] + ATP [cytosol] + Cu2+ [extracellular] → ADP [cytosol] + Phosphate [cytosol] + Cu2+ [cytosol] + H+ [cytosol]. Copper transport via ABC system, encoded by 1217420_._3_._peg_._1469.
- H2O [cytosol] + ATP [cytosol] + Cu2+ [cytosol] → ADP [cytosol] + Phosphate [cytosol] + Cu2+ [extracellular] + H+ [cytosol]. Copper-transporting ATPase (EC 3.6.3.-, 3.6.3.4, 3.A.3.-.-), encoded by 1217420_._3_._peg_._1469.
- H2O [cytosol] + ATP [cytosol] + Mg [extracellular] → ADP [cytosol] + Phosphate [cytosol] + H+ [cytosol] + Mg [cytosol]. Mg2+-importing ATPase (EC 3.6.3.2, 7.2.2.m), no gene assigned.
- Mg [cytosol] ⇌ Mg [extracellular]. magnesium transport in/out via permease (no H+) (EC 1.A.35.-.-), encoded by 1217420_._3_._peg_._1100.

Genes: 1217420_._3_._peg_._1255, 1217420_._3_._peg_._901, 1217420_._3_._peg_._899, 1217420_._3_._peg_._1469, 1217420_._3_._peg_._1534, 1217420_._3_._peg_._1320, 1217420_._3_._peg_._273, 1217420_._3_._peg_._1322, 1217420_._3_._peg_._271, 1217420_._3_._peg_._1319, 1217420_._3_._peg_._272, 1217420_._3_._peg_._1299, 1217420_._3_._peg_._1323, 1217420_._3_._peg_._1324, 1217420_._3_._peg_._14, 1217420_._3_._peg_._1498, 1217420_._3_._peg_._1499, 1217420_._3_._peg_._1500, 1217420_._3_._peg_._1501, 1217420_._3_._peg_._266, 1217420_._3_._peg_._267, 1217420_._3_._peg_._268, 1217420_._3_._peg_._269, 1217420_._3_._peg_._442, 1217420_._3_._peg_._590, 1217420_._3_._peg_._743, 1217420_._3_._peg_._744, 1217420_._3_._peg_._811, 1217420_._3_._peg_._907, 1217420_._3_._peg_._473, 1217420_._3_._peg_._1206, 1217420_._3_._peg_._1266, 1217420_._3_._peg_._1264, 1217420_._3_._peg_._46, 1217420_._3_._peg_._763, 1217420_._3_._peg_._862, 1217420_._3_._peg_._749, 1217420_._3_._peg_._750, 1217420_._3_._peg_._751, 1217420_._3_._peg_._752, 1217420_._3_._peg_._1204, 1217420_._3_._peg_._873, 1217420_._3_._peg_._1675, 1217420_._3_._peg_._1676, 1217420_._3_._peg_._285, 1217420_._3_._peg_._348, 1217420_._3_._peg_._1531, 1217420_._3_._peg_._1529, 1217420_._3_._peg_._1530, 1217420_._3_._peg_._687, 1217420_._3_._peg_._1528, 1217420_._3_._peg_._1100, 1217420_._3_._peg_._1394, 1217420_._3_._peg_._649, 1217420_._3_._peg_._1282, 1217420_._3_._peg_._499, 1217420_._3_._peg_._523, 1217420_._3_._peg_._650, 1217420_._3_._peg_._102, 1217420_._3_._peg_._389, 1217420_._3_._peg_._390, 1217420_._3_._peg_._125, 1217420_._3_._peg_._501